# Carbon metabolism - Bifidobacterium indicum
KEGG pathway bii01200
Organism: Bifidobacterium indicum (Prokaryotes > Bacteria > Actinomycetota > Bifidobacterium)
The steps and any description are KEGG's general ones. This genome's genes are matched to them by orthology.
Class: Pathway map

[Pentose phosphate pathway (Pentose phosphate cycle) (module M00004, complete in this genome)]
Step 1: beta-D-Glucose 6-phosphate => D-Glucono-1,5-lactone 6-phosphate. beta-D-Glucose 6-phosphate + NADP+ <=> D-Glucono-1,5-lactone 6-phosphate + NADPH + H+ (R02736, EC 1.1.1.363, 1.1.1.49). Catalysed by glucose-6-phosphate 1-dehydrogenase: BINDI_0124. Alternatively: beta-D-Glucose 6-phosphate + NAD+ <=> D-Glucono-1,5-lactone 6-phosphate + NADH + H+ (R10907, EC 1.1.1.363). Catalysed by glucose-6-phosphate 1-dehydrogenase: BINDI_0124.
Step 2: D-Glucono-1,5-lactone 6-phosphate => 6-Phospho-D-gluconate. D-Glucono-1,5-lactone 6-phosphate + H2O <=> 6-Phospho-D-gluconate (R02035, EC 3.1.1.31). Catalysed by 6-phosphogluconolactonase: BINDI_0122.
Step 3: 6-Phospho-D-gluconate => D-Ribulose 5-phosphate. 6-Phospho-D-gluconate + NADP+ <=> D-Ribulose 5-phosphate + CO2 + NADPH + H+ (R01528, EC 1.1.1.44). Catalysed by 6-phosphogluconate dehydrogenase: BINDI_0110, BINDI_0116. Alternatively: 6-Phospho-D-gluconate + NAD+ <=> D-Ribulose 5-phosphate + CO2 + NADH + H+ (R10221, EC 1.1.1.343). Catalysed by 6-phosphogluconate dehydrogenase: BINDI_0110, BINDI_0116.
Step 4: D-Ribulose 5-phosphate <=> D-Xylulose 5-phosphate (R01529, EC 5.1.3.1). Catalysed by ribulose-phosphate 3-epimerase: BINDI_0571.
Step 5: From the product of step 3: D-Ribulose 5-phosphate <=> D-Ribose 5-phosphate. D-Ribose 5-phosphate <=> D-Ribulose 5-phosphate (R01056, EC 5.3.1.6). Catalysed by ribose 5-phosphate isomerase A: BINDI_1050.
Step 6: D-Ribose 5-phosphate + D-Xylulose 5-phosphate <=> Sedoheptulose 7-phosphate + D-Glyceraldehyde 3-phosphate. Sedoheptulose 7-phosphate + D-Glyceraldehyde 3-phosphate <=> D-Ribose 5-phosphate + D-Xylulose 5-phosphate (R01641, EC 2.2.1.1). Catalysed by transketolase: BINDI_0634.
Step 7: Sedoheptulose 7-phosphate + D-Glyceraldehyde 3-phosphate <=> D-Erythrose 4-phosphate + D-Fructose 6-phosphate (R08575, EC 2.2.1.2). Catalysed by transaldolase: BINDI_0635.
Step 8: D-Erythrose 4-phosphate + D-Xylulose 5-phosphate <=> D-Fructose 6-phosphate + D-Glyceraldehyde 3-phosphate. D-Fructose 6-phosphate + D-Glyceraldehyde 3-phosphate <=> D-Erythrose 4-phosphate + D-Xylulose 5-phosphate (R01067, EC 2.2.1.1). Catalysed by transketolase: BINDI_0634.
Step 9: D-Fructose 6-phosphate <=> alpha-D-Glucose 6-phosphate. alpha-D-Glucose 6-phosphate <=> D-Fructose 6-phosphate (R13199, EC 5.3.1.9). Catalysed by glucose-6-phosphate isomerase: BINDI_0236.
Step 10: alpha-D-Glucose 6-phosphate <=> beta-D-Glucose 6-phosphate (R02739, EC 5.3.1.9). Catalysed by glucose-6-phosphate isomerase: BINDI_0236.

[Glycolysis, core module involving three-carbon compounds (module M00002, complete in this genome)]
Step 1: Glycerone phosphate <=> D-Glyceraldehyde 3-phosphate. D-Glyceraldehyde 3-phosphate <=> Glycerone phosphate (R01015, EC 5.3.1.1). Catalysed by triosephosphate isomerase (TIM): BINDI_0637.
Step 2: D-Glyceraldehyde 3-phosphate <=> 3-Phospho-D-glyceroyl phosphate. D-Glyceraldehyde 3-phosphate + Orthophosphate + NAD+ <=> 3-Phospho-D-glyceroyl phosphate + NADH + H+ (R01061, EC 1.2.1.12). Catalysed by glyceraldehyde 3-phosphate dehydrogenase (phosphorylating): BINDI_0424.
Step 3: 3-Phospho-D-glyceroyl phosphate <=> 3-Phospho-D-glycerate. ATP + 3-Phospho-D-glycerate <=> ADP + 3-Phospho-D-glyceroyl phosphate (R01512, EC 2.7.2.3). Catalysed by phosphoglycerate kinase: BINDI_0638.
Step 4: 3-Phospho-D-glycerate <=> 2-Phospho-D-glycerate. 2-Phospho-D-glycerate <=> 3-Phospho-D-glycerate (R01518, EC 5.4.2.11). Catalysed by 2,3-bisphosphoglycerate-dependent phosphoglycerate mutase: BINDI_0650, BINDI_1031.
Step 5: 2-Phospho-D-glycerate <=> Phosphoenolpyruvate. 2-Phospho-D-glycerate <=> Phosphoenolpyruvate + H2O (R00658, EC 4.2.1.11). Catalysed by enolase 1/2/3: BINDI_0762.
Step 6: Phosphoenolpyruvate => Pyruvate. ATP + Pyruvate <=> ADP + Phosphoenolpyruvate (R00200, EC 2.7.1.40). Catalysed by pyruvate kinase: BINDI_0730.

[Citrate cycle, first carbon oxidation, oxaloacetate => 2-oxoglutarate (module M00010, complete in this genome)]
Step 1: Oxaloacetate + Acetyl-CoA <=> Citrate. Citrate + CoA <=> Acetyl-CoA + H2O + Oxaloacetate (R00351, EC 2.3.3.1). Catalysed by citrate synthase: BINDI_0981.
Step 2: Citrate => Isocitrate. Citrate <=> cis-Aconitate + H2O (R01325, EC 4.2.1.3). Catalysed by aconitate hydratase: BINDI_0460. Then: Isocitrate <=> cis-Aconitate + H2O (R01900, EC 4.2.1.3). Catalysed by aconitate hydratase: BINDI_0460. Alternatively: Citrate <=> Isocitrate (R01324, EC 4.2.1.3). Catalysed by aconitate hydratase: BINDI_0460.
Step 3: Isocitrate => 2-Oxoglutarate. Isocitrate + NADP+ <=> Oxalosuccinate + NADPH + H+ (R01899, EC 1.1.1.42). Catalysed by isocitrate dehydrogenase: BINDI_0554. Then: Oxalosuccinate <=> 2-Oxoglutarate + CO2 (R00268, EC 1.1.1.42). Catalysed by isocitrate dehydrogenase: BINDI_0554. Alternatively: Isocitrate + NADP+ <=> 2-Oxoglutarate + CO2 + NADPH + H+ (R00267, EC 1.1.1.42). Catalysed by isocitrate dehydrogenase: BINDI_0554.

[Phosphate acetyltransferase-acetate kinase pathway, acetyl-CoA => acetate (module M00579, complete in this genome)]
Step 1: Acetyl-CoA <=> Acetyl phosphate. Acetyl-CoA + Orthophosphate <=> CoA + Acetyl phosphate (R00230, EC 2.3.1.8). Catalysed by phosphate acetyltransferase: BINDI_0721.
Step 2: Acetyl phosphate <=> Acetate. ATP + Acetate <=> ADP + Acetyl phosphate (R00315, EC 2.7.2.1). Catalysed by acetate kinase: BINDI_0722.

[Reductive pentose phosphate cycle (Calvin cycle) (module M00165, partly present)]
Step 1: CO2 + D-Ribulose 1,5-bisphosphate => 3-Phospho-D-glycerate. Reaction R00024. No gene is listed for this step.
Step 2: 3-Phospho-D-glycerate <=> 3-Phospho-D-glyceroyl phosphate. Reaction R01512 (BINDI_0638), as in step 3 of module M00002.
Step 3: 3-Phospho-D-glyceroyl phosphate <=> D-Glyceraldehyde 3-phosphate. Reaction R01061 (BINDI_0424), as in step 2 of module M00002.
Step 4: D-Glyceraldehyde 3-phosphate <=> Glycerone phosphate. Reaction R01015 (BINDI_0637), as in step 1 of module M00002.
Step 5: D-Glyceraldehyde 3-phosphate + Glycerone phosphate <=> D-Fructose 1,6-bisphosphate. D-Fructose 1,6-bisphosphate <=> Glycerone phosphate + D-Glyceraldehyde 3-phosphate (R01068, EC 4.1.2.13). Catalysed by fructose-bisphosphate aldolase, class II: BINDI_1336.
Step 6: D-Fructose 1,6-bisphosphate => D-Fructose 6-phosphate. Reaction R00762. No gene is listed for this step.
Step 7: D-Fructose 6-phosphate + D-Glyceraldehyde 3-phosphate <=> D-Erythrose 4-phosphate + D-Xylulose 5-phosphate. Reaction R01067 (BINDI_0634), as in step 8 of module M00004.
Step 8: D-Erythrose 4-phosphate + Glycerone phosphate => Sedoheptulose 1,7-bisphosphate. Sedoheptulose 1,7-bisphosphate <=> Glycerone phosphate + D-Erythrose 4-phosphate (R01829, EC 4.1.2.13). Catalysed by fructose-bisphosphate aldolase, class II: BINDI_1336.
Step 9: From the product of step 7: D-Erythrose 4-phosphate + D-Fructose 6-phosphate <=> Sedoheptulose 7-phosphate + D-Glyceraldehyde 3-phosphate. Reaction R08575 (BINDI_0635), as in step 7 of module M00004.
Step 10: From the product of step 8: Sedoheptulose 1,7-bisphosphate => Sedoheptulose 7-phosphate. Reaction R01845. No gene is listed for this step.
Step 11: Sedoheptulose 7-phosphate + D-Glyceraldehyde 3-phosphate <=> D-Ribose 5-phosphate + D-Xylulose 5-phosphate. Reaction R01641 (BINDI_0634), as in step 6 of module M00004.
Step 12: D-Ribose 5-phosphate <=> D-Ribulose 5-phosphate. Reaction R01056 (BINDI_1050), as in step 5 of module M00004.
Step 13: From the product of step 11: D-Xylulose 5-phosphate <=> D-Ribulose 5-phosphate. Reaction R01529 (BINDI_0571), as in step 4 of module M00004.
Step 14: D-Ribulose 5-phosphate => D-Ribulose 1,5-bisphosphate. Reaction R01523. No gene is listed for this step.

[Semi-phosphorylative Entner-Doudoroff pathway, gluconate => glycerate-3P (module M00308, partly present)]
Step 1: D-Gluconic acid => 2-Dehydro-3-deoxy-D-gluconate. Reaction R01538. No gene is listed for this step.
Step 2: 2-Dehydro-3-deoxy-D-gluconate => 2-Dehydro-3-deoxy-6-phospho-D-gluconate. ATP + 2-Dehydro-3-deoxy-D-gluconate <=> ADP + 2-Dehydro-3-deoxy-6-phospho-D-gluconate (R01541, EC 2.7.1.45). Catalysed by 2-dehydro-3-deoxygluconokinase: BINDI_1116, BINDI_1254.
Step 3: 2-Dehydro-3-deoxy-6-phospho-D-gluconate <=> D-Glyceraldehyde 3-phosphate + Pyruvate (R05605, EC 4.1.2.14). Catalysed by 2-dehydro-3-deoxyphosphogluconate aldolase / (4S)-4-hydroxy-2-oxoglutarate aldolase: BINDI_1115.
Step 4: D-Glyceraldehyde 3-phosphate <=> 3-Phospho-D-glyceroyl phosphate. Reaction R01061 (BINDI_0424), as in step 2 of module M00002.
Step 5: 3-Phospho-D-glyceroyl phosphate <=> 3-Phospho-D-glycerate. Reaction R01512 (BINDI_0638), as in step 3 of module M00002.

[Further reactions]
- Succinate <=> Fumarate. Quinone + Succinate <=> Hydroquinone + Fumarate (R02164, EC 1.3.5.1). Catalysed by succinate dehydrogenase flavoprotein subunit: BINDI_0783; succinate dehydrogenase iron-sulfur subunit: BINDI_0784.
- Phosphoenolpyruvate => Oxaloacetate. Orthophosphate + Oxaloacetate <=> H2O + Phosphoenolpyruvate + CO2 (R00345, EC 4.1.1.31). Catalysed by phosphoenolpyruvate carboxylase: BINDI_0030.
- Succinate <=> Succinyl-CoA. ATP + Succinate + CoA <=> ADP + Orthophosphate + Succinyl-CoA (R00405, EC 6.2.1.5). Catalysed by succinyl-CoA synthetase alpha subunit: BINDI_0615; succinyl-CoA synthetase beta subunit: BINDI_0616.
- alpha-D-Glucose => alpha-D-Glucose 6-phosphate. Polyphosphate + alpha-D-Glucose <=> Polyphosphate + alpha-D-Glucose 6-phosphate (R02189, EC 2.7.1.63). Catalysed by polyphosphate glucokinase: BINDI_0848.
- Glycine => L-Serine. 5,10-Methylenetetrahydrofolate + Glycine + H2O <=> Tetrahydrofolate + L-Serine (R00945, EC 2.1.2.1). Catalysed by glycine hydroxymethyltransferase: BINDI_0527.
- Glycine => Ammonia. Glycine + Tetrahydrofolate + NAD+ <=> 5,10-Methylenetetrahydrofolate + Ammonia + CO2 + NADH + H+ (R01221, EC 1.4.1.27). Catalysed by dihydrolipoyl dehydrogenase: BINDI_0836; glycine cleavage system H protein: BINDI_0267.
- Formate + Tetrahydrofolate => 10-Formyltetrahydrofolate. Tetrahydrofolate + Formate + ATP <=> ADP + Orthophosphate + 10-Formyltetrahydrofolate (R00943, EC 6.3.4.3). Catalysed by formate--tetrahydrofolate ligase: BINDI_1242.
- 10-Formyltetrahydrofolate => 5,10-Methenyltetrahydrofolate. 5,10-Methenyltetrahydrofolate + H2O <=> 10-Formyltetrahydrofolate + H+ (R01655, EC 3.5.4.9). Catalysed by methylenetetrahydrofolate dehydrogenase (NADP+) / methenyltetrahydrofolate cyclohydrolase: BINDI_0736.
- 5,10-Methenyltetrahydrofolate => 5,10-Methylenetetrahydrofolate. 5,10-Methylenetetrahydrofolate + NADP+ <=> 5,10-Methenyltetrahydrofolate + NADPH (R01220, EC 1.5.1.5). Catalysed by methylenetetrahydrofolate dehydrogenase (NADP+) / methenyltetrahydrofolate cyclohydrolase: BINDI_0736.
- 5,10-Methylenetetrahydrofolate => 5-Methyltetrahydrofolate. 5-Methyltetrahydrofolate + NAD+ <=> 5,10-Methylenetetrahydrofolate + NADH + H+ (R07168, EC 1.5.1.54). Catalysed by methylenetetrahydrofolate reductase (NADH): BINDI_0668.
- Dihydrolipoylprotein => Lipoylprotein. Dihydrolipoylprotein + NAD+ <=> Lipoylprotein + NADH + H+ (R03815, EC 1.8.1.4). Catalysed by dihydrolipoyl dehydrogenase: BINDI_0836.
- D-Ribose 5-phosphate <=> 5-Phospho-alpha-D-ribose 1-diphosphate. ATP + D-Ribose 5-phosphate <=> AMP + 5-Phospho-alpha-D-ribose 1-diphosphate (R01049, EC 2.7.6.1). Catalysed by ribose-phosphate pyrophosphokinase: BINDI_0531.
- Pyruvate => Acetyl-CoA. Pyruvate + CoA + NAD+ <=> Acetyl-CoA + CO2 + NADH + H+ (R00209, EC 1.2.1.104). Catalysed by dihydrolipoyl dehydrogenase: BINDI_0836.
- 2-Oxoglutarate => Succinyl-CoA. 2-Oxoglutarate + CoA + NAD+ <=> Succinyl-CoA + CO2 + NADH + H+ (R08549, EC 1.2.1.105). Catalysed by dihydrolipoyl dehydrogenase: BINDI_0836.
- alpha-D-Glucose 6-phosphate <=> beta-D-Fructose 6-phosphate (R02740, EC 5.3.1.9). Catalysed by glucose-6-phosphate isomerase: BINDI_0236.
- L-Serine => Ammonia + Pyruvate. L-Serine <=> Pyruvate + Ammonia (R00220, EC 4.3.1.17, 4.3.1.19). Catalysed by L-serine dehydratase: BINDI_1045, BINDI_1046; threonine dehydratase: BINDI_0072.
- D-Gluconic acid => 6-Phospho-D-gluconate. ATP + D-Gluconic acid <=> ADP + 6-Phospho-D-gluconate (R01737, EC 2.7.1.12). Catalysed by gluconokinase: BINDI_0117.
- Formaldehyde => Formate. S-(Hydroxymethyl)glutathione + NAD+ <=> S-Formylglutathione + NADH + H+ (R06983, EC 1.1.1.284). Catalysed by S-(hydroxymethyl)glutathione dehydrogenase / alcohol dehydrogenase: BINDI_0308.

[Modules complete in this genome]
- Citrate cycle, first carbon oxidation, oxaloacetate => 2-oxoglutarate (M00010)
- Glycolysis, core module involving three-carbon compounds (M00002)
- Pentose phosphate pathway (Pentose phosphate cycle) (M00004)
- PRPP biosynthesis, ribose-5P => PRPP (M00005)
- Pentose phosphate pathway, oxidative phase, glucose-6P => ribulose-5P (M00006)
- Pentose phosphate pathway, non-oxidative phase, fructose-6P => ribose-5P (M00007)
- Phosphate acetyltransferase-acetate kinase pathway, acetyl-CoA => acetate (M00579)
